Valine, leucine and isoleucine degradation in Chlamydomonas reinhardtii
Subsystem of Model Exported from COBRA Toolbox (arendma/COMMIT), a genome-scale metabolic model of Chlamydomonas reinhardtii. It holds 33 reactions and 22 genes.

1. methylglutaconyl-coa hydratase
   Hydroxymethylglutaryl-CoA <-> 3-Methylglutaconyl-CoA + H2O  (mitochondria)
   Genes: Cre02.g091850.t1.2

2. hydroxymethylglutaryl-coa lyase, EC 4.1.3.4
   Hydroxymethylglutaryl-CoA -> Acetoacetate + Acetyl-CoA + H+  (mitochondria)
   Genes: Cre12.g485550.t1.2

3. hydroxymethylglutaryl-coa synthase, EC 2.3.3.10
   Acetoacetyl-CoA + Acetyl-CoA + H2O -> CoA + Hydroxymethylglutaryl-CoA  (cytosol)
   Genes: Cre16.g678850.t1.1

4. 2-oxoisovalerate dehydrogenase (acylating; 3-methyl-2-oxopentanoate), mitochondrial, EC 1.2.1, 1.2.1.25
   (S)-3-Methyl-2-oxopentanoate + CoA + NAD+ -> (S)-2-Methylbutanoyl-CoA + CO2 + NADH  (mitochondria)
   Genes: Cre06.g311050.t1.2 or Cre12.g539900.t1.1 or Cre04.g228350.t1.1

5. 2-methylacyl-coa dehydrogenase, trans-2-Methylbut-2-enoyl-CoA forming
   (S)-2-Methylbutanoyl-CoA + FAD -> trans-2-Methylbut-2-enoyl-CoA + FADH2  (mitochondria)
   Genes: Cre06.g296400.t1.2

6. enoyl-coa hydratase, 3-Hydroxy-2-methylbutyryl-CoA forming
   trans-2-Methylbut-2-enoyl-CoA + H2O -> (S)-3-Hydroxy-2-methylbutyryl-CoA  (mitochondria)
   Genes: Cre10.g463150.t1.1

7. (2S,3S)-3-hydroxy-2-methylbutanoyl-CoA:NAD+ oxidoreductase
   (S)-3-Hydroxy-2-methylbutyryl-CoA + NAD+ <-> 2-Methyl-3-acetoacetyl-CoA + H+ + NADH  (mitochondria)
   Genes: Cre16.g695050.t1.2 or Cre06.g308100.t1.2

8. Acetyl-CoA C-acyltransferase
   2-Methyl-3-acetoacetyl-CoA + CoA -> Acetyl-CoA + Propanoyl-CoA  (mitochondria)
   Genes: Cre17.g723650.t1.2

9. dihydrolipoamide dehydrogenase (E3), mitochondrial
   Dihydrolipoamide + NAD+ <-> H+ + Lipoamide + NADH  (mitochondria)
   Genes: Cre18.g749847.t1.1 or Cre18.g749847.t2.1

10. 3-methyl-2-oxobutanoate dehydrogenase, 2-Methyl-1-hydroxybutyl-ThPP transforming
   2-Methyl-1-hydroxybutyl-ThPP + Lipoamide -> S-(2-Methylbutanoyl)-dihydrolipoamide + Thiamine diphosphate  (mitochondria)
   Genes: Cre12.g539900.t1.1 and Cre06.g311050.t1.2

11. dihydrolipoyllysine-residue (2-methylpropanoyl)transferase, 2-Methylbutanoyl-CoA forming, EC 2.3.1.168
   S-(2-Methylbutanoyl)-dihydrolipoamide + CoA -> (S)-2-Methylbutanoyl-CoA + Dihydrolipoamide  (mitochondria)
   Genes: Cre04.g228350.t1.1

12. 3-methyl-2-oxobutanoate dehydrogenase, EC 1.2.4.4
   3-Methyl-2-oxobutanoate + H+ + Thiamine diphosphate -> 2-Methyl-1-hydroxypropyl-ThPP + CO2  (mitochondria)
   Genes: Cre12.g539900.t1.1 and Cre06.g311050.t1.2

13. 3-methyl-2-oxobutanoate dehydrogenase, 2-Methyl-1-hydroxypropyl-ThPP transforming
   2-Methyl-1-hydroxypropyl-ThPP + Lipoamide -> S-(2-Methylpropanoyl)-dihydrolipoamide + Thiamine diphosphate  (mitochondria)
   Genes: Cre12.g539900.t1.1 and Cre06.g311050.t1.2

14. dihydrolipoyllysine-residue (2-methylpropanoyl)transferase, Isobutyryl-CoA forming, EC 2.3.1.168
   S-(2-Methylpropanoyl)-dihydrolipoamide + CoA -> Dihydrolipoamide + Isobutyryl-CoA  (mitochondria)
   Genes: Cre04.g228350.t1.1

15. 2-methylacyl-coa dehydrogenase, 2-Methylprop-2-enoyl-CoA forming
   FAD + Isobutyryl-CoA -> 2-Methylprop-2-enoyl-CoA + FADH2  (mitochondria)
   Genes: Cre06.g296400.t1.2

16. enoyl-coa hydratase, 3-Hydroxyisobutyryl-CoA forming
   2-Methylprop-2-enoyl-CoA + H2O -> (S)-3-Hydroxyisobutyryl-CoA  (mitochondria)
   Genes: Cre10.g463150.t1.1

17. 3-hydroxyisobutyryl-coa hydrolase, mitochondrial, EC 3.1.2.4
   (S)-3-Hydroxyisobutyryl-CoA + H2O -> (S)-3-Hydroxyisobutyrate + CoA + H+  (mitochondria)
   Genes: Cre06.g278215.t1.1

18. 3-Hydroxy-2-methylpropanoate:NAD+ oxidoreductase, EC 1.1.1.31, 1.1.1.35
   (S)-3-Hydroxyisobutyrate + NAD+ <-> H+ + (S)-Methylmalonate semialdehyde + NADH  (mitochondria)
   Genes: Cre16.g684550.t1.1 or Cre16.g695050.t1.2 or Cre06.g308100.t1.2 or Cre14.g630859.t1.1

19. aldehyde dehydrogenase (NAD+), EC 1.2.1.3
   H2O + (S)-Methylmalonate semialdehyde + NAD+ -> 2 H+ + Methylmalonate + NADH  (mitochondria)
   Genes: Cre12.g500150.t1.1

20. methylmalonate-semialdehyde dehydrogenase (acylating), EC 1.2.1.27
   CoA + (S)-Methylmalonate semialdehyde + NAD+ -> CO2 + NADH + Propanoyl-CoA  (mitochondria)
   Genes: Cre16.g675650.t1.2

21. 3-methyl-2-oxobutanoate dehydrogenase, 3-Methyl-2-oxopentanoate transforming, EC 1.2.4.4
   (S)-3-Methyl-2-oxopentanoate + H+ + Thiamine diphosphate -> 2-Methyl-1-hydroxybutyl-ThPP + CO2  (mitochondria)
   Genes: Cre12.g539900.t1.1 and Cre06.g311050.t1.2

22. 3-methyl-2-oxobutanoate dehydrogenase, 4-Methyl-2-oxopentanoate transforming, EC 1.2.4.4
   4-Methyl-2-oxopentanoate + H+ + Thiamine diphosphate -> 3-Methyl-1-hydroxybutyl-ThPP + CO2  (mitochondria)
   Genes: Cre12.g539900.t1.1 and Cre06.g311050.t1.2

23. 3-methyl-2-oxobutanoate dehydrogenase, 3-Methyl-1-hydroxybutyl-ThPP transforming, EC 1.2.4.4
   3-Methyl-1-hydroxybutyl-ThPP + Lipoamide -> S-(3-Methylbutanoyl)-dihydrolipoamide + Thiamine diphosphate  (mitochondria)
   Genes: Cre12.g539900.t1.1 and Cre06.g311050.t1.2

24. dihydrolipoyllysine-residue (2-methylpropanoyl)transferase, Isovaleryl-CoA forming, EC 2.3.1.168
   S-(3-Methylbutanoyl)-dihydrolipoamide + CoA -> Dihydrolipoamide + Isovaleryl-CoA  (mitochondria)
   Genes: Cre04.g228350.t1.1

25. isovaleryl-coa dehydrogenase
   FAD + Isovaleryl-CoA -> 3-Methylbut-2-enoyl-CoA + FADH2  (mitochondria)
   Genes: Cre06.g296400.t1.2

26. enoyl-coa hydratase, 3-Hydroxyisovaleryl-CoA forming, EC 4.2.1.17
   3-Methylbut-2-enoyl-CoA + H2O <-> 3-Hydroxyisovaleryl-CoA  (mitochondria)
   Genes: Cre10.g463150.t1.1

27. methylcrotonoyl-coa carboxylase, EC 6.4.1.4
   3-Methylbut-2-enoyl-CoA + ATP + Bicarbonate -> 3-Methylglutaconyl-CoA + ADP + Phosphate  (mitochondria)
   Genes: Cre06.g278098.t1.1 and Cre03.g181200.t1.2

28. branched-chain-amino-acid transaminase
   (S)-3-Methyl-2-oxopentanoate + L-Glutamate <-> 2-Oxoglutarate + L-Isoleucine  (cytosol)
   Genes: Cre10.g458050.t1.2

29. branched-chain-amino-acid transaminase, glutamate forming
   2-Oxoglutarate + L-Leucine <-> 4-Methyl-2-oxopentanoate + L-Glutamate  (cytosol)
   Genes: Cre10.g458050.t1.2

30. branched-chain-amino-acid transaminase, valine forming
   2-Oxoglutarate + L-Valine -> 3-Methyl-2-oxobutanoate + L-Glutamate  (cytosol)
   Genes: Cre10.g458050.t1.2

31. branched-chain-amino-acid transaminase, glutamate forming, chloroplast, EC 2.6.1.42, 2.6.1.6, 2.6.1.67
   2-Oxoglutarate + L-Leucine <-> 4-Methyl-2-oxopentanoate + L-Glutamate  (chloroplast)
   Genes: Cre10.g458050.t1.2 or Cre02.g081400.t1.2

32. branched-chain-amino-acid transaminase, chloroplast, EC 2.6.1.42
   (S)-3-Methyl-2-oxopentanoate + L-Glutamate <-> 2-Oxoglutarate + L-Isoleucine  (chloroplast)
   Genes: Cre10.g458050.t1.2 or Cre02.g081400.t1.2

33. branched-chain-amino-acid transaminase, valine forming, chloroplast, EC 2.6.1.42, 2.6.1.6
   2-Oxoglutarate + L-Valine -> 3-Methyl-2-oxobutanoate + L-Glutamate  (chloroplast)
   Genes: Cre10.g458050.t1.2 or Cre02.g081400.t1.2